One subsystem of Escherichia coli str. K-12 substr. MG1655 (brsynth/rpExtractSink), a genome-scale metabolic model of Escherichia coli K-12: 13 reactions and 12 genes.
The model file names no subsystems; reactions are grouped by the subsystem or pathway that their identifiers have in BiGG, VMH, KEGG or MetaCyc, so a group may be only a fragment of its pathway.

reaction | equation | compartment | EC | gene rule | PMID
R1D4F4F2 | H(+) + NADPH + Glu-tRNA(Glu) => (S)-4-amino-5-oxopentanoate + NADP(+) + tRNA(Glu) | cytoplasm | 1.2.1.70 | HEM1_ECOLI | -
R8B9B0F03 | (S)-4-amino-5-oxopentanoate <=> 5-aminolevulinate | cytoplasm | 5.4.3.8 | GSA_ECOLI | -
RBC32739D | 2 5-aminolevulinate => H(+) + 2 H2O + porphobilinogen | cytoplasm | 4.2.1.24 | HEM2_ECOLI | -
R1F7067FD | H2O + 4 porphobilinogen => 4 NH4(+) + preuroporphyrinogen(8-) | cytoplasm | 2.5.1.61, 4.3.1.8 | HEM3_ECOLI | -
R40D1D1F | preuroporphyrinogen(8-) => H2O + uroporphyrinogen III | cytoplasm | 4.2.1.75 | HEM4_ECOLI | -
R4799A1CC | 4 H(+) + uroporphyrinogen III => 4 CO2 + coproporphyrinogen III | cytoplasm | 4.1.1.37 | DCUP_ECOLI | -
R8C29940F | 2 S-adenosyl-L-methionine + coproporphyrinogen III => 2 CO2 + 2 5'-deoxyadenosine + protoporphyrinogen IX + 2 L-methionine | cytoplasm | 1.3.98.3, 1.3.99.22 | HEMN_ECOLI | -
R585D4905 | 2 protoporphyrinogen IX + 3 O2 => 6 H2O + 2 protoporphyrin IX | cytoplasm | 1.3.3.4 | HEMG_ECOLI | -
RE7CA1416 | 2 H(+) + O2 + coproporphyrinogen III => 2 CO2 + 2 H2O + protoporphyrinogen IX | cytoplasm | 1.3.3.3 | HEM6_ECOLI | -
RC2158FA0 | 2 S-adenosyl-L-methionine + uroporphyrinogen III => H(+) + 2 S-adenosyl-L-homocysteine + precorrin-2 | cytoplasm | 2.1.1.107 | CYSG_ECOLI or HEMX_ECOLI | -
RC5502FE5 | precorrin-2 + NAD(+) => 2 H(+) + NADH + sirohydrochlorin | cytoplasm | 1.3.1.76 | CYSG_ECOLI | -
RA52020E4 | Fe(2+) + sirohydrochlorin => 2 H(+) + siroheme | cytoplasm | 4.99.1.4 | CYSG_ECOLI | -
RB9D38C7E | ATP + L-glutamate + tRNA(Glu) => diphosphate + AMP + Glu-tRNA(Glu) | cytoplasm | 6.1.1.17, 6.1.1.24 | SYE_ECOLI | -

Subsystem: seed:Heme and Siroheme Biosynthesis/Uroporphyrinogen III to Protoporphyrin